EMBL GEMs Actinomyces polynesiensis MS2: Nucleotide Metabolism
Organism: Actinomyces polynesiensis MS2
3 reactions and 3 genes.
The model file names no subsystems; reactions are grouped by the subsystem or pathway that their identifiers have in BiGG, VMH, KEGG or MetaCyc, so a group may be only a fragment of its pathway.

1. Adenylate kinase (Inorganic triphosphate) (ADK2), EC 2.7.4.3
   AMP + Inorganic triphosphate ⇌ ADP + Diphosphate  (cytosol)
   Genes: WP_082031632.1

2. CTP synthase  NH3 (CTPS1), EC 6.3.4.2
   ATP + Ammonium + UTP → ADP + CTP + 2 H+ + Phosphate  (cytosol)
   Genes: WP_052450607.1

3. 5-Methylcytosine aminohydrolase (MCSNAH), EC 3.5.4.1
   H+ + H2O + 5-Methylcytosine ⇌ Ammonium + Thymine  (cytosol)
   Genes: WP_074015312.1